A KEGG organism pathway
Organism: Aliarcobacter thereius (Prokaryotes > Bacteria > Campylobacterota > Aliarcobacter)
Projected from a reference pathway through KEGG orthologs, so not all of it need apply to this organism.

Reaction sequence 1
Step 1: Glycerone phosphate <=> D-Glyceraldehyde 3-phosphate. D-Glyceraldehyde 3-phosphate <=> Glycerone phosphate (R01015, EC 5.3.1.1). Catalysed by triosephosphate isomerase (TIM): tpiA (ATH_1798).
Step 2: D-Glyceraldehyde 3-phosphate <=> 3-Phospho-D-glyceroyl phosphate. D-Glyceraldehyde 3-phosphate + Orthophosphate + NAD+ <=> 3-Phospho-D-glyceroyl phosphate + NADH + H+ (R01061, EC 1.2.1.12). Catalysed by glyceraldehyde 3-phosphate dehydrogenase (phosphorylating): ATH_0106, gapA (ATH_1796).
Step 3: 3-Phospho-D-glyceroyl phosphate <=> 3-Phospho-D-glycerate. ATP + 3-Phospho-D-glycerate <=> ADP + 3-Phospho-D-glyceroyl phosphate (R01512, EC 2.7.2.3). Catalysed by phosphoglycerate kinase: pgk (ATH_1797).
Step 4: 3-Phospho-D-glycerate <=> 2-Phospho-D-glycerate. 2-Phospho-D-glycerate <=> 3-Phospho-D-glycerate (R01518, EC 5.4.2.12). Catalysed by 2,3-bisphosphoglycerate-independent phosphoglycerate mutase: pgm (ATH_1558).
Step 5: 2-Phospho-D-glycerate <=> Phosphoenolpyruvate. 2-Phospho-D-glycerate <=> Phosphoenolpyruvate + H2O (R00658, EC 4.2.1.11). Catalysed by enolase 1/2/3: eno (ATH_1880).
Step 6: Phosphoenolpyruvate => Pyruvate. ATP + Pyruvate <=> ADP + Phosphoenolpyruvate (R00200, EC 2.7.1.40). Catalysed by pyruvate kinase: pykF (ATH_1739).

Reaction sequence 2
Step 1: D-Fructose 6-phosphate + D-Glyceraldehyde 3-phosphate <=> D-Erythrose 4-phosphate + D-Xylulose 5-phosphate (R01067, EC 2.2.1.1). Catalysed by transketolase: tkt (ATH_0195).
Step 2: D-Erythrose 4-phosphate + D-Fructose 6-phosphate <=> Sedoheptulose 7-phosphate + D-Glyceraldehyde 3-phosphate. Sedoheptulose 7-phosphate + D-Glyceraldehyde 3-phosphate <=> D-Erythrose 4-phosphate + D-Fructose 6-phosphate (R08575, EC 2.2.1.2). Catalysed by transaldolase: tal (ATH_0231).
Step 3: Sedoheptulose 7-phosphate + D-Glyceraldehyde 3-phosphate <=> D-Ribose 5-phosphate + D-Xylulose 5-phosphate (R01641, EC 2.2.1.1). Catalysed by transketolase: tkt.
Step 4: D-Xylulose 5-phosphate <=> D-Ribulose 5-phosphate. D-Ribulose 5-phosphate <=> D-Xylulose 5-phosphate (R01529, EC 5.1.3.1). Catalysed by ribulose-phosphate 3-epimerase: rpe (ATH_0904).
Step 5: D-Ribulose 5-phosphate <=> D-Ribose 5-phosphate. D-Ribose 5-phosphate <=> D-Ribulose 5-phosphate (R01056, EC 5.3.1.6). Catalysed by ribose 5-phosphate isomerase B: rpiB (ATH_0736).

Reaction sequence 3
Step 1: Oxaloacetate + Acetyl-CoA <=> Citrate. Citrate + CoA <=> Acetyl-CoA + H2O + Oxaloacetate (R00351, EC 2.3.3.1, 2.3.3.5). Catalysed by citrate synthase: gltA (ATH_1713); 2-methylcitrate synthase: prpC (ATH_1735).
Step 2: Citrate => Isocitrate. Citrate <=> cis-Aconitate + H2O (R01325, EC 4.2.1.3). Catalysed by aconitate hydratase 2 / 2-methylisocitrate dehydratase: acnB (ATH_1054). Then: Isocitrate <=> cis-Aconitate + H2O (R01900, EC 4.2.1.3). Catalysed by aconitate hydratase 2 / 2-methylisocitrate dehydratase: acnB. Alternatively: Citrate <=> Isocitrate (R01324, EC 4.2.1.3). Catalysed by aconitate hydratase 2 / 2-methylisocitrate dehydratase: acnB.
Step 3: Isocitrate => 2-Oxoglutarate. Isocitrate + NADP+ <=> Oxalosuccinate + NADPH + H+ (R01899, EC 1.1.1.42). Catalysed by isocitrate dehydrogenase: icd (ATH_1088). Then: Oxalosuccinate <=> 2-Oxoglutarate + CO2 (R00268, EC 1.1.1.42). Catalysed by isocitrate dehydrogenase: icd. Alternatively: Isocitrate + NADP+ <=> 2-Oxoglutarate + CO2 + NADPH + H+ (R00267, EC 1.1.1.42). Catalysed by isocitrate dehydrogenase: icd.

Reaction sequence 4
Step 1: L-Serine => O-Acetyl-L-serine. L-Serine + Acetyl-CoA <=> O-Acetyl-L-serine + CoA (R00586, EC 2.3.1.30). Catalysed by serine O-acetyltransferase: cysE (ATH_0582).
Step 2: O-Acetyl-L-serine + Hydrogen sulfide => L-Cysteine. O-Acetyl-L-serine + Hydrogen sulfide <=> L-Cysteine + Acetate (R00897, EC 2.5.1.47). Catalysed by cysteine synthase: cysK (ATH_1937).

Reaction sequence 5
Step 1: Acetyl-CoA <=> Acetyl phosphate. Acetyl-CoA + Orthophosphate <=> CoA + Acetyl phosphate (R00230, EC 2.3.1.8). Catalysed by phosphate acetyltransferase: pta (ATH_0387).
Step 2: Acetyl phosphate <=> Acetate. ATP + Acetate <=> ADP + Acetyl phosphate (R00315, EC 2.7.2.1). Catalysed by acetate kinase: ackA1 (ATH_0386), ackA2 (ATH_0388).

Reaction sequence 6 (genes listed for only part of it)
Step 1: CO2 + D-Ribulose 1,5-bisphosphate => 3-Phospho-D-glycerate. Reaction R00024. No gene is listed for this step.
Step 2: 3-Phospho-D-glycerate <=> 3-Phospho-D-glyceroyl phosphate. Reaction R01512 (pgk), as in step 3 of reaction sequence 1.
Step 3: 3-Phospho-D-glyceroyl phosphate <=> D-Glyceraldehyde 3-phosphate. Reaction R01061 (ATH_0106, gapA), as in step 2 of reaction sequence 1.
Step 4: D-Glyceraldehyde 3-phosphate <=> Glycerone phosphate. Reaction R01015 (tpiA), as in step 1 of reaction sequence 1.
Step 5: D-Glyceraldehyde 3-phosphate + Glycerone phosphate <=> D-Fructose 1,6-bisphosphate. D-Fructose 1,6-bisphosphate <=> Glycerone phosphate + D-Glyceraldehyde 3-phosphate (R01068, EC 4.1.2.13). Catalysed by fructose-bisphosphate aldolase, class II: fbaA (ATH_1645).
Step 6: D-Fructose 1,6-bisphosphate => D-Fructose 6-phosphate. D-Fructose 1,6-bisphosphate + H2O <=> D-Fructose 6-phosphate + Orthophosphate (R00762, EC 3.1.3.11). Catalysed by fructose-1,6-bisphosphatase I: fbp (ATH_0934).
Step 7: D-Fructose 6-phosphate + D-Glyceraldehyde 3-phosphate <=> D-Erythrose 4-phosphate + D-Xylulose 5-phosphate. Reaction R01067 (tkt), as in step 1 of reaction sequence 2.
Step 8: D-Erythrose 4-phosphate + Glycerone phosphate => Sedoheptulose 1,7-bisphosphate. Sedoheptulose 1,7-bisphosphate <=> Glycerone phosphate + D-Erythrose 4-phosphate (R01829, EC 4.1.2.13). Catalysed by fructose-bisphosphate aldolase, class II: fbaA.
Step 9: From the product of step 7: D-Erythrose 4-phosphate + D-Fructose 6-phosphate <=> Sedoheptulose 7-phosphate + D-Glyceraldehyde 3-phosphate. Reaction R08575 (tal), as in step 2 of reaction sequence 2.
Step 10: From the product of step 8: Sedoheptulose 1,7-bisphosphate => Sedoheptulose 7-phosphate. Reaction R01845. No gene is listed for this step.
Step 11: Sedoheptulose 7-phosphate + D-Glyceraldehyde 3-phosphate <=> D-Ribose 5-phosphate + D-Xylulose 5-phosphate. Reaction R01641 (tkt), as in step 3 of reaction sequence 2.
Step 12: D-Ribose 5-phosphate <=> D-Ribulose 5-phosphate. Reaction R01056 (rpiB), as in step 5 of reaction sequence 2.
Step 13: From the product of step 11: D-Xylulose 5-phosphate <=> D-Ribulose 5-phosphate. Reaction R01529 (rpe), as in step 4 of reaction sequence 2.
Step 14: D-Ribulose 5-phosphate => D-Ribulose 1,5-bisphosphate. Reaction R01523. No gene is listed for this step.

Reaction sequence 7 (genes listed for only part of it)
Step 1: Acetyl-CoA + Oxaloacetate <=> Citrate. Reaction R00351 (gltA, prpC), as in step 1 of reaction sequence 3.
Step 2: Citrate => Isocitrate. Reaction R01325 (acnB), as in step 2 of reaction sequence 3. Then: Reaction R01900 (acnB), as in step 2 of reaction sequence 3. Alternatively: Reaction R01324 (acnB), as in step 2 of reaction sequence 3.
Step 3: Isocitrate => 2-Oxoglutarate. Reaction R01899 (icd), as in step 3 of reaction sequence 3. Then: Reaction R00268 (icd), as in step 3 of reaction sequence 3. Alternatively: Reaction R00267 (icd), as in step 3 of reaction sequence 3.
Step 4: 2-Oxoglutarate + Enzyme N6-(lipoyl)lysine => [Dihydrolipoyllysine-residue succinyltransferase] S-succinyldihydrolipoyllysine. Reaction R00621 then R03316 or R01700. No gene is listed for this step.
Step 5: [Dihydrolipoyllysine-residue succinyltransferase] S-succinyldihydrolipoyllysine => Succinyl-CoA + Enzyme N6-(dihydrolipoyl)lysine. Reaction R02570. No gene is listed for this step.
Step 6: Enzyme N6-(dihydrolipoyl)lysine => Enzyme N6-(lipoyl)lysine. Enzyme N6-(dihydrolipoyl)lysine + NAD+ <=> Enzyme N6-(lipoyl)lysine + NADH + H+ (R07618, EC 1.8.1.4). Catalysed by dihydrolipoyl dehydrogenase: lpdA (ATH_0695).
  Alternative to steps 4-5: 2-Oxoglutarate <=> Succinyl-CoA. 2 Reduced ferredoxin + Succinyl-CoA + CO2 + 2 H+ <=> 2 Oxidized ferredoxin + 2-Oxoglutarate + CoA (R01197, EC 1.2.7.11, 1.2.7.3). Catalysed by 2-oxoglutarate/2-oxoacid ferredoxin oxidoreductase subunit alpha: oorA (ATH_1078); 2-oxoglutarate/2-oxoacid ferredoxin oxidoreductase subunit beta: oorB (ATH_1079); 2-oxoglutarate ferredoxin oxidoreductase subunit delta: oorD (ATH_1077); 2-oxoglutarate ferredoxin oxidoreductase subunit gamma: oorC (ATH_1080).
Step 7: Succinyl-CoA <=> Succinate. Reaction R00405 or R00432 or R00727 or R10343. No gene is listed for this step.
Step 8: Succinate <=> Fumarate. Reaction R02164. No gene is listed for this step.
Step 9: Fumarate <=> (S)-Malate. (S)-Malate <=> Fumarate + H2O (R01082, EC 4.2.1.2). Catalysed by fumarate hydratase, class I: fumA (ATH_0461).
Step 10: (S)-Malate => Oxaloacetate. (S)-Malate + NAD+ <=> Oxaloacetate + NADH + H+ (R00342, EC 1.1.1.37). Catalysed by malate dehydrogenase: mdh (ATH_1089). Alternatively: (S)-Malate + Quinone <=> Oxaloacetate + Hydroquinone (R00361, EC 1.1.5.4). Catalysed by malate dehydrogenase (quinone): mqo (ATH_0409).

Reaction sequence 8 (genes listed for only part of it)
Step 1: Oxaloacetate + Propanoyl-CoA <=> 2-Methylcitrate. 2-Methylcitrate + CoA <=> Propanoyl-CoA + Oxaloacetate + H2O (R00931, EC 2.3.3.5). Catalysed by 2-methylcitrate synthase: prpC.
Step 2: 2-Methylcitrate => 2-Methyl-trans-aconitate. 2-Methylcitrate <=> 2-Methyl-trans-aconitate + H2O (R11263, EC 4.2.1.117). Catalysed by 2-methylcitrate dehydratase (2-methyl-trans-aconitate forming): acnD (ATH_1736).
Step 3: 2-Methyl-trans-aconitate <=> (Z)-But-2-ene-1,2,3-tricarboxylate (R11264, EC 5.3.3.-). Catalysed by 2-methylaconitate isomerase: prpF (ATH_1737).
Step 4: (Z)-But-2-ene-1,2,3-tricarboxylate <=> (2S,3R)-3-Hydroxybutane-1,2,3-tricarboxylate. (2S,3R)-3-Hydroxybutane-1,2,3-tricarboxylate <=> (Z)-But-2-ene-1,2,3-tricarboxylate + H2O (R04425, EC 4.2.1.99). Catalysed by aconitate hydratase 2 / 2-methylisocitrate dehydratase: acnB.
Step 5: (2S,3R)-3-Hydroxybutane-1,2,3-tricarboxylate <=> Succinate. (2S,3R)-3-Hydroxybutane-1,2,3-tricarboxylate <=> Pyruvate + Succinate (R00409, EC 4.1.3.30). Catalysed by methylisocitrate lyase: prpB (ATH_1734).
Step 6: Succinate <=> Fumarate. Reaction R02164. No gene is listed for this step.
Step 7: Fumarate <=> (S)-Malate. Reaction R01082 (fumA), as in step 9 of reaction sequence 7.
Step 8: (S)-Malate => Oxaloacetate. Reaction R00342 (mdh), as in step 10 of reaction sequence 7. Alternatively: Reaction R00361 (mqo), as in step 10 of reaction sequence 7.

Reaction sequence 9 (genes listed for only part of it)
Step 1: 3-Phospho-D-glycerate => 3-Phosphonooxypyruvate. 3-Phospho-D-glycerate + NAD+ <=> 3-Phosphonooxypyruvate + NADH + H+ (R01513, EC 1.1.1.95). Catalysed by D-3-phosphoglycerate dehydrogenase / 2-oxoglutarate reductase: serA (ATH_0272).
Step 2: 3-Phosphonooxypyruvate => O-Phospho-L-serine. Reaction R04173. No gene is listed for this step.
Step 3: O-Phospho-L-serine => L-Serine. O-Phospho-L-serine + H2O <=> L-Serine + Orthophosphate (R00582, EC 3.1.3.3). Catalysed by phosphoserine phosphatase: serB (ATH_0230).

Further reactions
  Acetyl-CoA => Malonyl-CoA. ATP + Acetyl-CoA + HCO3- <=> ADP + Orthophosphate + Malonyl-CoA (R00742, EC 6.4.1.2). Catalysed by acetyl-CoA carboxylase, biotin carboxylase subunit: accC (ATH_0037); acetyl-CoA carboxylase carboxyl transferase subunit alpha: accA (ATH_0280); acetyl-CoA carboxylase carboxyl transferase subunit beta: accD (ATH_0431); acetyl-CoA carboxylase biotin carboxyl carrier protein: accB (ATH_0036).
  L-erythro-3-Methylmalyl-CoA <=> 2-Methylfumaryl-CoA. L-erythro-3-Methylmalyl-CoA <=> 2-Methylfumaryl-CoA + H2O (R05076, EC 4.2.1.148). Catalysed by 2-methylfumaryl-CoA hydratase: ATH_0463.
  Acetyl-CoA <=> Pyruvate. 2 Reduced ferredoxin + Acetyl-CoA + CO2 + 2 H+ <=> 2 Oxidized ferredoxin + Pyruvate + CoA (R01196, EC 1.2.7.11). Catalysed by 2-oxoglutarate/2-oxoacid ferredoxin oxidoreductase subunit alpha: oorA; 2-oxoglutarate/2-oxoacid ferredoxin oxidoreductase subunit beta: oorB.
  Pyruvate => Oxaloacetate. ATP + Pyruvate + HCO3- <=> ADP + Orthophosphate + Oxaloacetate (R00344, EC 6.4.1.1). Catalysed by pyruvate carboxylase subunit A: pycA (ATH_0520); pyruvate carboxylase subunit B: ATH_0928.
  alpha-D-Glucose 6-phosphate <=> D-Fructose 6-phosphate (R13199, EC 5.3.1.9). Catalysed by glucose-6-phosphate isomerase: pgi (ATH_1106).
  Hydrogen peroxide => Oxygen. 2 Hydrogen peroxide <=> Oxygen + 2 H2O (R00009, EC 1.11.1.6). Catalysed by catalase: katA (ATH_0642).
  Glycine => L-Serine. 5,10-Methylenetetrahydrofolate + Glycine + H2O <=> Tetrahydrofolate + L-Serine (R00945, EC 2.1.2.1). Catalysed by glycine hydroxymethyltransferase: glyA1 (ATH_0540), glyA2 (ATH_0709).
  Glycine => Ammonia. Glycine + Tetrahydrofolate + NAD+ <=> 5,10-Methylenetetrahydrofolate + Ammonia + CO2 + NADH + H+ (R01221, EC 1.4.1.27). Catalysed by dihydrolipoyl dehydrogenase: lpdA.
  Acetate => Acetyl-CoA. ATP + Acetate + CoA <=> AMP + Diphosphate + Acetyl-CoA (R00235, EC 6.2.1.1). Catalysed by acetyl-CoA synthetase: ATH_0464.
  10-Formyltetrahydrofolate => 5,10-Methenyltetrahydrofolate. 5,10-Methenyltetrahydrofolate + H2O <=> 10-Formyltetrahydrofolate + H+ (R01655, EC 3.5.4.9). Catalysed by methylenetetrahydrofolate dehydrogenase (NADP+) / methenyltetrahydrofolate cyclohydrolase: folD (ATH_0738).
  5,10-Methenyltetrahydrofolate => 5,10-Methylenetetrahydrofolate. 5,10-Methylenetetrahydrofolate + NADP+ <=> 5,10-Methenyltetrahydrofolate + NADPH (R01220, EC 1.5.1.5). Catalysed by methylenetetrahydrofolate dehydrogenase (NADP+) / methenyltetrahydrofolate cyclohydrolase: folD.
  Oxaloacetate => Phosphoenolpyruvate. ATP + Oxaloacetate <=> ADP + Phosphoenolpyruvate + CO2 (R00341, EC 4.1.1.49). Catalysed by phosphoenolpyruvate carboxykinase (ATP): pckA (ATH_0927).
  (S)-Malate <=> Pyruvate + CO2. (S)-Malate + NADP+ <=> Pyruvate + CO2 + NADPH + H+ (R00216, EC 1.1.1.40). Catalysed by malate dehydrogenase (oxaloacetate-decarboxylating)(NADP+): maeA (ATH_0991).
  Dihydrolipoylprotein => Lipoylprotein. Dihydrolipoylprotein + NAD+ <=> Lipoylprotein + NADH + H+ (R03815, EC 1.8.1.4). Catalysed by dihydrolipoyl dehydrogenase: lpdA.
  D-Ribose 5-phosphate <=> 5-Phospho-alpha-D-ribose 1-diphosphate. ATP + D-Ribose 5-phosphate <=> AMP + 5-Phospho-alpha-D-ribose 1-diphosphate (R01049, EC 2.7.6.1). Catalysed by ribose-phosphate pyrophosphokinase: prs (ATH_0458).
  Pyruvate => Acetyl-CoA. Pyruvate + CoA + NAD+ <=> Acetyl-CoA + CO2 + NADH + H+ (R00209, EC 1.2.1.104). Catalysed by pyruvate dehydrogenase E1 component: aceE (ATH_0697); dihydrolipoyl dehydrogenase: lpdA; pyruvate dehydrogenase E2 component (dihydrolipoyllysine-residue acetyltransferase): aceF (ATH_0696).
  2-Oxoglutarate => Succinyl-CoA. 2-Oxoglutarate + CoA + NAD+ <=> Succinyl-CoA + CO2 + NADH + H+ (R08549, EC 1.2.1.105). Catalysed by dihydrolipoyl dehydrogenase: lpdA.
  alpha-D-Glucose 6-phosphate <=> beta-D-Fructose 6-phosphate (R02740, EC 5.3.1.9). Catalysed by glucose-6-phosphate isomerase: pgi.
  L-Serine => Ammonia + Pyruvate. L-Serine <=> Pyruvate + Ammonia (R00220, EC 4.3.1.19). Catalysed by threonine dehydratase: ilvA (ATH_0294).
  Formate => CO2. Formate + NAD+ <=> H+ + CO2 + NADH (R00519, EC 1.17.1.9). Catalysed by formate dehydrogenase major subunit: fdhN (ATH_0828); formate dehydrogenase iron-sulfur subunit: fdhGIII (ATH_0829).

This pathway is Carbon metabolism - Aliarcobacter thereius.
KEGG pathway athr01200
Class: Pathway map

Carbon metabolism is the most basic aspect of life. This map presents an overall view of central carbon metabolism, where the number of carbons is shown for each compound denoted by a circle, excluding a cofactor (CoA, CoM, THF, or THMPT) that is replaced by an asterisk. The map contains carbon utilization pathways of glycolysis (map00010), pentose phosphate pathway (map00030), and citrate cycle (map00020), and six known carbon fixation pathways (map00710 and map00720) as well as some pathways of methane metabolism (map00680). The six carbon fixation pathways are: (1) reductive pentose phosphate cycle (Calvin cycle) in plants and cyanobacteria that perform oxygenic photosynthesis, (2) reductive citrate cycle in photosynthetic green sulfur bacteria and some chemolithoautotrophs, (3) 3-hydroxypropionate bi-cycle in photosynthetic green nonsulfur bacteria, two variants of 4-hydroxybutyrate pathways in Crenarchaeota called (4) hydroxypropionate-hydroxybutyrate cycle and (5) dicarboxylate-hydroxybutyrate cycle, and (6) reductive acetyl-CoA pathway in methanogenic bacteria.

Modules complete in this genome
  Cysteine biosynthesis, serine => cysteine (M00021)
  Citrate cycle, first carbon oxidation, oxaloacetate => 2-oxoglutarate (M00010)
  Glycolysis, core module involving three-carbon compounds (M00002)
  PRPP biosynthesis, ribose-5P => PRPP (M00005)
  Pentose phosphate pathway, non-oxidative phase, fructose-6P => ribose-5P (M00007)
  Phosphate acetyltransferase-acetate kinase pathway, acetyl-CoA => acetate (M00579)
  Pyruvate oxidation, pyruvate => acetyl-CoA (M00307)
